Cardiolipin Biosynthesis CL(a-13:0/i-14:0/18:0/i-22:0) (PW397051)

Organism: Homo sapiens
Category: Metabolic

Summary
Cardiolipin (CL) is an important component of the inner mitochondrial membrane where it constitutes about 20% of the total lipid composition. It is essential for the optimal function of numerous enzymes that are involved in mitochondrial energy metabolism (Wikipedia). Cardiolipin biosynthesis occurs mainly in the mitochondria, but there also exists an alternative synthesis route for CDP-diacylglycerol that takes place in the endoplasmic reticulum. This second route may supplement this pathway. All membrane-localized enzymes are coloured dark green in the image. First, dihydroxyacetone phosphate (or glycerone phosphate) from glycolysis is used by the cytosolic enzyme glycerol-3-phosphate dehydrogenase [NAD(+)] to synthesize sn-glycerol 3-phosphate. Second, the mitochondrial outer membrane enzyme glycerol-3-phosphate acyltransferase esterifies an acyl-group to the sn-1 position of sn-glycerol 3-phosphate to form 1-acyl-sn-glycerol 3-phosphate (lysophosphatidic acid or LPA). Third, the enzyme 1-acyl-sn-glycerol-3-phosphate acyltransferase converts LPA into phosphatidic acid (PA or 1,2-diacyl-sn-glycerol 3-phosphate) by esterifying an acyl-group to the sn-2 position of the glycerol backbone. PA is then transferred to the inner mitochondrial membrane to continue cardiolipin synthesis. Fourth, magnesium-dependent phosphatidate cytidylyltransferase catalyzes the conversion of PA into CDP-diacylglycerol. Fifth, CDP-diacylglycerol--glycerol-3-phosphate 3-phosphatidyltransferase synthesizes phosphatidylglycerophosphate (PGP). Sixth, phosphatidylglycerophosphatase and protein-tyrosine phosphatase dephosphorylates PGP to form phosphatidylglycerol (PG). Last, cardiolipin synthase catalyzes the synthesis of cardiolipin by transferring a phosphatidyl group from a second CDP-diacylglycerol to PG. It requires a divalent metal cation cofactor.

Reactions among these elements
1. Dihydroxyacetone phosphate + NADH => Glycerol 3-phosphate + NAD; enzyme: Glycerol-3-phosphate dehydrogenase [NAD(+)], cytoplasmic (GPD1)
2. Anteisotridecanoyl-CoA + Glycerol 3-phosphate => Coenzyme A + LysoPA(a-13:0/0:0); enzyme: Glycerol-3-phosphate acyltransferase (GPAM)
3. LysoPA(a-13:0/0:0) + Isotetradecanoyl-CoA => PA(a-13:0/i-14:0) + Coenzyme A; enzyme: 1-Acyl-sn-glycerol-3-phosphate acyltransferase epsilon (AGPAT5)
4. Cytidine triphosphate + PA(a-13:0/i-14:0) => Pyrophosphate + CDP-DG(a-13:0/i-14:0); enzyme: Phosphatidate cytidylyltransferase 2 (CDS2)
5. CDP-DG(a-13:0/i-14:0) + Glycerol 3-phosphate => PGP(a-13:0/i-14:0) + Cytidine monophosphate; enzyme: CDP-diacylglycerol--glycerol-3-phosphate 3-phosphatidyltransferase, mitochondrial (PGS1)

Proteins
Glycerol-3-phosphate dehydrogenase [NAD(+)], cytoplasmic (GPD1, P21695); 1-Acyl-sn-glycerol-3-phosphate acyltransferase epsilon (AGPAT5, Q9NUQ2); Phosphatidate cytidylyltransferase 2 (CDS2, O95674); CDP-diacylglycerol--glycerol-3-phosphate 3-phosphatidyltransferase, mitochondrial (PGS1, Q32NB8); Phosphatidylglycerophosphatase and protein-tyrosine phosphatase 1 (PTPMT1, Q8WUK0); Cardiolipin synthase (CRLS1, Q9UJA2); Glycerol-3-phosphate acyltransferase

Genes in the diagram
GPAM

Metabolites
Anteisotridecanoyl-CoA; CDP-DG(a-13:0/i-14:0); Coenzyme A; Cytidine monophosphate; Cytidine triphosphate; Dihydroxyacetone phosphate; Glycerol 3-phosphate; Hydrogen Ion; Isotetradecanoyl-CoA; LysoPA(a-13:0/0:0); NAD; NADH; PA(a-13:0/i-14:0); PG(16:0/16:0); PGP(a-13:0/i-14:0); Phosphate; Pyrophosphate; Water

References
PMID 16678169, PMID 21173190, PMID 22409430, PMID 18238778, PMID 16460752